blankName (saracardoso/Metabolic_Models): Cysteine and methionine metabolism
Organism: Homo sapiens
40 reactions and 39 genes.

- H2O + SAH -> adenosine + homocysteine in the cytosol. MAR03877 (EC 3.3.1.1), encoded by AHCY or AHCYL2 or AHCYL1. PMID 8093102. KEGG R00192; MetaNetX MNXR95492.
- homocysteine + serine -> H2O + L-cystathionine in the cytosol. MAR03879 (EC 4.2.1.22), encoded by CBS. PMID 681363. Rhea 10113, 10112; KEGG R01290; MetaNetX MNXR97019. Closed in the default model.
- H2O + L-cystathionine -> 2-oxobutyrate + cysteine + H+ + NH3 in the cytosol. MAR03881 (EC 4.4.1.1), encoded by CTH. PMID 10212249, 629532. Rhea 14006, 14005; KEGG R01001; MetaNetX MNXR97012.
- AKG + cysteine <-> glutamate + mercaptopyruvate in the cytosol. MAR03912 (EC 2.6.1.1, 2.6.1.3), encoded by GOT1 or GOT2. PMID 7426616, 7719646. KEGG R00895; MetaNetX MNXR96990.
- 4-methylthio-2-oxobutanoic acid + glutamate -> AKG + methionine in the cytosol. MAR05391 (EC 2.6.1.5), encoded by TAT. KEGG R07396; MetaNetX MNXR95923. Closed in the default model.
- 3-sulfopyruvate + glutamate <-> AKG + L-cysteate in the cytosol. MAR08066 (EC 2.6.1.1, 2.6.1.3), encoded by GOT1 or GOT2. KEGG R02433; MetaNetX MNXR95161.
- ATP + H2O + methionine -> Pi + PPi + SAM in the cytosol. MAR03875 (EC 2.5.1.6), encoded by MAT2B or MAT1A or MAT2A. PMID 7213623. KEGG R00177; MetaNetX MNXR101407.
- H2O + methionine + O2 -> 4-methylthio-2-oxobutanoic acid + H+ + H2O2 + NH3 in the cytosol. MAR05390 (EC 1.4.3.2), encoded by IL4I1. KEGG R00648; MetaNetX MNXR101478.
- methionine + pyruvate -> alanine + 4-Methyl-Thio-Oxo-Butyrate in the cytosol. Methionine Transaminase (EC 3.1.1.3), no gene assigned. PMID 1770796, 3689352, 7848263, 619045. Closed in the default model.
- H+ + 4-Methyl-Thio-Oxo-Butyrate -> CO2 + 3-Methyl-Thio-Propionate in the cytosol. Methionine Decarboxylase (EC 3.1.1.3), no gene assigned. PMID 100496, 619045. Closed in the default model.
- H+ + mercaptopyruvate + sulfite -> H2S2O3 + pyruvate in the cytosol. MAR03928 (EC 2.8.1.2), encoded by MPST or TST. PMID 1953758, 851908. KEGG R03105; MetaNetX MNXR105354, MNXR107950.
- cysteine + H2O <-> H+ + H2S + NH4+ + pyruvate in the cytosol. L-Cysteine L-Homocysteine-Lyase (Deaminating) (EC 4.4.1.1), encoded by CTH. PMID 10212249, 629532. MetaNetX MNXR105313.
- H+ + H2S + serine -> cysteine + H2O in the cytosol. MAR04323 (EC 4.2.1.22), encoded by CBS. PMID 681363. KEGG R00891; MetaNetX MNXR105314, MNXR96986. Closed in the default model.
- cystine + H+ + NADH <-> 2 cysteine + NAD+ in the cytosol. MAR03996 (EC 1.8.1.6), no gene assigned. KEGG R00892; MetaNetX MNXR106737.
- cysteine + H2O -> 2 H+ + H2S + NH3 + pyruvate in the cytosol. MAR04302 (EC 4.4.1.1, 4.4.1.8), encoded by CTH. PMID 10212249, 629532. KEGG R00782; MetaNetX MNXR105313, MNXR96994.
- 3-mercaptolactate + cysteine + NAD+ -> 3-mercaptolactate-cysteine-disulfide + H+ + NADH in the cytosol. MAR08685, no gene assigned. MetaNetX MNXR101418. Closed in the default model.
- cysteine + H+ + sulfite -> S-Sulfo-L-Cysteine in the cytosol. Formation of Sulfocysteine, no gene assigned. PMID 2621485. MetaNetX MNXR104355. Closed in the default model.
- mercaptopyruvate + sulfite -> pyruvate + thiosulfate in the cytosol. MAR06515 (EC 2.8.1.2), encoded by MPST or TST. KEGG R03105; MetaNetX MNXR107950.
- hydrogen-cyanide + mercaptopyruvate -> H+ + pyruvate + thiocyanate in the cytosol. MAR06518 (EC 2.8.1.2), encoded by MPST or TST. KEGG R03106; MetaNetX MNXR101422.
- 5-methyl-THF + homocysteine -> H+ + methionine + THF in the cytosol. MAR03917 (EC 2.1.1.13), encoded by MTR. PMID 7961628, 9013615. KEGG R00946; MetaNetX MNXR101481.
- H2O + homocysteine-thiolactone <-> H+ + homocysteine in the cytosol. MAR03920 (EC 3.1.1.2), encoded by PON1 or PON3 or PON2. PMID 12234471, 11226414. MetaNetX MNXR103581.
- 2 GSH + L-Homocystine <-> GSSG + 2 homocysteine in the cytosol. Formation of Homocystine, no gene assigned. PMID 6808450, 24302617.
- H2O + N-acetylmethionine -> acetate + methionine in the cytosol. MAR03919 (EC 3.5.1.14), encoded by ABHD14A-ACY1 or ACY1. PMID 9518469. MetaNetX MNXR103709. Closed in the default model.
- cystine + H+ + NADPH -> 2 cysteine + NADP+ in the cytosol. MAR03995 (EC 1.8.1.9), encoded by ATG9B or TXNRD2 or TXNRD3 or TXNRD1. PMID 18042542. KEGG R00116; MetaNetX MNXR105303. Closed in the default model.
- PAPS + thioredoxin -> 2 H+ + oxidized thioredoxin + PAP + sulfite in the cytosol. MAR05381, encoded by SULT1A3. KEGG R02021; MetaNetX MNXR102376.
- methylthioribose-1p -> S-methyl-5-thio-D-ribulose-1-phosphate in the cytosol. MAR05385 (EC 5.3.1.23), encoded by MRI1. Rhea 19990, 19989; KEGG R04420; MetaNetX MNXR101759.
- S-methyl-5-thio-D-ribulose-1-phosphate -> 2,3-diketo-5-methylthiopentyl-1-phosphate + H2O in the cytosol. MAR05386 (EC 4.2.1.109), encoded by APIP. KEGG R07392; MetaNetX MNXR101445.
- 2,3-diketo-5-methylthiopentyl-1-phosphate + H2O -> 1,2-dihydroxy-5-(methylthio)pent-1-en-3-one + Pi in the cytosol. Acireductone Synthase (EC 3.1.3.77), encoded by ENOPH1. PMID 21749716. KEGG R07395; MetaNetX MNXR126089.
- 1,2-dihydroxy-5-(methylthio)pent-1-en-3-one + O2 -> 4-methylthio-2-oxobutanoic acid + formate + 2 H+ in the cytosol. Acireductone Dixoygenase 1 (EC 1.13.11.54), encoded by ADI1. PMID 21749716. Rhea 24505, 24504; KEGG R07364; MetaNetX MNXR95227.
- CoA + H+ + N-acetylmethionine -> acetyl-CoA + methionine in the mitochondria. MAR05418 (EC 2.3.1.1), encoded by NAGS. PMID 12594532, 12459178. MetaNetX MNXR103591. Closed in the default model.
- CoA + H+ + N-acetyl-L-cysteine <-> acetyl-CoA + cysteine in the mitochondria. MAR05419 (EC 2.3.1.1), encoded by NAGS. PMID 8898873, 7126172. MetaNetX MNXR103637.
- 3-mercaptolactate + NAD+ -> H+ + mercaptopyruvate + NADH in the cytosol. MAR06519 (EC 1.1.1.27), encoded by LDHB or UEVLD or LDHC or LDHAL6A or LDHAL6B. KEGG R03104; MetaNetX MNXR107949. Closed in the default model.
- hydrogen-cyanide + thiosulfate <-> H+ + sulfite + thiocyanate in the mitochondria. MAR06520 (EC 2.8.1.1), encoded by MPST or TST. PMID 1953758, 9070219. KEGG R01931; MetaNetX MNXR96956.
- H2O + O2 + sulfite -> H2O2 + sulfate in the mitochondria. MAR04189 (EC 1.8.3.1), encoded by SUOX. PMID 12763039, 16475804, 17459792. Rhea 24601, 24600; KEGG R00533; MetaNetX MNXR104649.
- dehydroalanine + NADPH + PAPS -> L-cysteate + NADP+ + PAP in the cytosol. MAR08062, encoded by SULT1A3. MetaNetX MNXR94779.
- (S)-3-sulfolactate + NAD+ <-> 3-sulfopyruvate + H+ + NADH in the cytosol. MAR08068 (EC 1.1.1.37), encoded by MDH1 or MDH1B. Rhea 28197, 28194; KEGG R05693; MetaNetX MNXR104442.
- (S)-3-sulfolactate + NAD+ <-> 3-sulfopyruvate + H+ + NADH in the mitochondria. MAR08069 (EC 1.1.1.37), encoded by MDH2. Rhea 28197, 28194; KEGG R05693; MetaNetX MNXR104442.
- 3-sulfopyruvate + glutamate <-> AKG + L-cysteate in the mitochondria. MAR08067 (EC 2.6.1.1, 2.6.1.3), encoded by GOT2. KEGG R02433; MetaNetX MNXR95161.
- cystine + 2 GSH -> 2 cysteine + GSSG in the cytosol. MAR08682, no gene assigned. MetaNetX MNXR97000. Closed in the default model.
- O2 + 2 hypotaurine -> 2 taurine in the extracellular. Hypotaurine Oxidase, Extracellular, no gene assigned. MetaNetX MNXR100764. Closed in the default model.